P3_C5 (Mvgnu/glyclact): Fatty acid synthesis
Organism: an organism or community that the file does not name
4 reactions and 9 genes.
The model file names no subsystems; reactions are grouped by the subsystem or pathway that their identifiers have in BiGG, VMH, KEGG or MetaCyc, so a group may be only a fragment of its pathway.

1. Fatty acid biosynthesis (n-C14:1)
   Dodecanoyl-ACP (n-C12:0ACP) + 2 H+ + Malonyl-[acyl-carrier protein] + NADPH → Acyl carrier protein + CO2 + H2O + NADP+ + Cis-tetradec-7-enoyl-[acyl-carrier protein] (n-C14:1)  (cytosol)
   Genes: (BDJHCADA_00972 and BDJHCADA_02957) or (BDJHCADA_01013 and BDJHCADA_02957)

2. B-ketoacyl synthetase (octadecanoate), EC 2.3.1.41
   Acetyl-CoA + 23 H+ + 8 Malonyl CoA + 16 NADPH → 8 CO2 + 9 CoA + 7 H2O + 16 NADP+ + Octadecanoate (n-C18:0)  (cytosol)
   Genes: (BDJHCADA_02618 and BDJHCADA_02619 and BDJHCADA_02620 and BDJHCADA_02622) or (BDJHCADA_01727 and BDJHCADA_02619 and BDJHCADA_02620 and BDJHCADA_02622 and BDJHCADA_04726)

3. B-ketoacyl synthetase (n-C18:1)
   Acetyl-CoA + 22 H+ + 8 Malonyl CoA + 15 NADPH → 8 CO2 + 9 CoA + 7 H2O + 15 NADP+ + Octadecenoate (n-C18:1)  (cytosol)
   Genes: (BDJHCADA_02618 and BDJHCADA_02619 and BDJHCADA_02620 and BDJHCADA_02622) or (BDJHCADA_01727 and BDJHCADA_02619 and BDJHCADA_02620 and BDJHCADA_02622 and BDJHCADA_04726)

4. B-ketoacyl synthetase (n-C16:1)
   Acetyl-CoA + 19 H+ + 7 Malonyl CoA + 13 NADPH → 7 CO2 + 8 CoA + 6 H2O + Hexadecenoate (n-C16:1) + 13 NADP+  (cytosol)
   Genes: (BDJHCADA_02618 and BDJHCADA_02619 and BDJHCADA_02620 and BDJHCADA_02622) or (BDJHCADA_01727 and BDJHCADA_02619 and BDJHCADA_02620 and BDJHCADA_02622 and BDJHCADA_04726)

Genes: BDJHCADA_00972, BDJHCADA_02957, BDJHCADA_01013, BDJHCADA_02618, BDJHCADA_02619, BDJHCADA_02620, BDJHCADA_02622, BDJHCADA_01727, BDJHCADA_04726